iYL1228 strain model KP9724: Methionine Metabolism
Organism: Klebsiella pneumoniae strain KP9724
21 reactions and 20 genes.

reaction | equation | compartment | EC | gene rule | PMID
Homoserine O-succinyltransferase | L-Homoserine + Succinyl-CoA → Coenzyme A + O-Succinyl-L-homoserine | cytosol | 2.3.1.46 | metA | -
O-succinylhomoserine lyase (L-cysteine) | L-Cysteine + O-Succinyl-L-homoserine → L-Cystathionine + H+ + Succinate | cytosol | 2.5.1.48 | metB | -
Cystathionine g lyase | L-Cystathionine + H2O → 2-Oxobutanoate + L-Cysteine + Ammonium | cytosol | 4.4.1.1 | metB | -
Cystathionine b-lyase | L-Cystathionine + H2O → L-Homocysteine + Ammonium + Pyruvate | cytosol | 4.4.1.8 | malY or metC | -
Adenosylhomocysteinase | S-Adenosyl-L-homocysteine + H2O ⇌ Adenosine + L-Homocysteine | cytosol | 3.3.1.1 | KPN_02462 | -
Homocysteine S-methyltransferase | S-Adenosyl-L-methionine + L-Homocysteine → S-Adenosyl-L-homocysteine + H+ + L-Methionine | cytosol | 2.1.1, 2.1.1.10 | mmuM | -
S-adenosylhomocysteine nucleosidase | S-Adenosyl-L-homocysteine + H2O → Adenine + S-Ribosyl-L-homocysteine | cytosol | 3.2.2.9 | dgt | -
S-ribosylhomocysteine cleavage enzyme | S-Ribosyl-L-homocysteine → 4,5-dihydroxy-2,3-pentanedione + L-Homocysteine | cytosol | 4.4.1.21 | ygaG | -
Homocysteine Methyltransferase | L-Homocysteine + S-Methyl-L-methionine → H+ + 2 L-Methionine | cytosol | 2.1.1.10 | mmuM | -
Methionine adenosyltransferase | ATP C10H12N5O13P3 + H2O + L-Methionine → S-Adenosyl-L-methionine + Phosphate + Diphosphate | cytosol | 2.5.1.6 | metK | -
Methionine synthase | 5-Methyltetrahydrofolate + L-Homocysteine → H+ + L-Methionine + 5,6,7,8-Tetrahydrofolate | cytosol | 2.1.1.13 | metE or metH | -
L-methionine-S-oxide reductase | L-Methionine Sulfoxide + Reduced thioredoxin → H2O + L-Methionine + Oxidized thioredoxin | cytosol | 1.8.4.13, 1.8.4.14 | (msrA and trxA) or (msrA and trxC) | -
L-methionine-R-sulfoxide reductase | L-methionine-R-sulfoxide + Reduced thioredoxin → H2O + L-Methionine + Oxidized thioredoxin | cytosol | 1.8.4.14 | (yeaA and trxC) or (yeaA and trxA) | -
5-methylthioribose kinase | 5-Methylthio-D-ribose + ATP C10H12N5O13P3 → 5-Methylthio-5-deoxy-D-ribose 1-phosphate + ADP C10H12N5O10P2 + H+ | cytosol | 2.7.1.100 | KPN_00626 | -
5-methylthioribose-1-phosphate isomerase | 5-Methylthio-5-deoxy-D-ribose 1-phosphate ⇌ 5-Methylthio-5-deoxy-D-ribulose 1-phosphate | cytosol | 5.3.1.23 | KPN_00627 | -
5-Methylthio-5-deoxy-D-ribulose 1-phosphate dehydratase | 5-Methylthio-5-deoxy-D-ribulose 1-phosphate → 2,3-diketo-5-methylthio-1-phosphopentane + H2O | cytosol | 4.2.1.109 | - | -
2;3-diketo-5-methylthiopentyl-1-phosphate enolase | 2,3-diketo-5-methylthio-1-phosphopentane → 2-Hydroxy-3-keto-5-methylthiopentenyl-1-phosphate | cytosol | 3.1.3.77, 5.3.2.5 | - | -
2-hydroxy-3-keto-5-methylthiopentenyl-1-phosphate phosphatase | H2O + 2-Hydroxy-3-keto-5-methylthiopentenyl-1-phosphate → 1,2-Dihydroxy-5-(methylthio)pent-1-en-3-one + Phosphate | cytosol | 3.1.3.77, 3.1.3.87 | - | -
Acireductone dioxygenase | 1,2-Dihydroxy-5-(methylthio)pent-1-en-3-one + O2 → 4-Methylthio-2-oxobutanoate + Formate + H+ | cytosol | 1.13.11.54 | - | -
Methionine transaminase | 4-Methylthio-2-oxobutanoate + L-Glutamate → 2-Oxoglutarate + H+ + L-Methionine | cytosol | 2.6.1.5, 2.6.1.57 | KPN_01365 or tyrB | -
Acireductone dioxygenase | 1,2-Dihydroxy-5-(methylthio)pent-1-en-3-one + O2 → Carbon monoxide + Formate + H+ + 3-methylthiopropionate | cytosol | 1.13.11.53 | KPN_00643 | -

Genes: KPN_02462, dgt, KPN_01365, tyrB, KPN_00643, metB, malY, metC, mmuM, metA, metK, metE, metH, msrA, trxA, trxC, yeaA, KPN_00627, KPN_00626, ygaG